One subsystem of AGORA2 Enterococcus faecalis Merz151, a genome-scale metabolic model of Enterococcus faecalis Merz151, version 2.01: 11 reactions and 9 genes.

1. NAD Kinase, EC 2.7.1.23
   ATP + Nicotinamide adenine dinucleotide => ADP + proton + Nicotinamide adenine dinucleotide phosphate  (cytosol)
   Genes: WOE_RS16150

2. NAD kinase (dTTP), EC 2.7.1.23
   dTTP + Nicotinamide adenine dinucleotide => dTDP + proton + Nicotinamide adenine dinucleotide phosphate  (cytosol)
   Genes: WOE_RS16150

3. NADH peroxidase
   Hydrogen peroxide + proton + Nicotinamide adenine dinucleotide - reduced => 2 Water + Nicotinamide adenine dinucleotide  (cytosol)
   Genes: WOE_RS13160

4. Purine-Nucleoside Phosphorylase, EC 2.4.2.-, 2.4.2.1
   hydrogenphosphate + N-Ribosylnicotinamide <=> proton + Nicotinamide + alpha-D-Ribose 1-phosphate  (cytosol)
   Genes: (WOE_RS04545 or WOE_RS04550) or WOE_RS04545

5. nicotinamidase, EC 3.5.1.19
   Water + Nicotinamide => Nicotinate + Ammonium  (cytosol)
   Genes: WOE_RS18275

6. NAPRTase, EC 2.4.2.11
   proton + Nicotinate + 5-Phospho-alpha-D-ribose 1-diphosphate => Nicotinate D-ribonucleotide + Diphosphate  (cytosol)
   Genes: WOE_RS15650

7. Nicotinate-Nucleotide Adenylyltransferase, EC 2.7.7.1, 2.7.7.18
   ATP + proton + Nicotinate D-ribonucleotide => Deamino-NAD+ + Diphosphate  (cytosol)
   Genes: 1169304.3.2527_4.peg

8. NAD synthase (nh3), EC 6.3.1.5, 6.3.5.1
   ATP + Deamino-NAD+ + Ammonium => AMP + proton + Nicotinamide adenine dinucleotide + Diphosphate  (cytosol)
   Genes: 1169304.3.2296.peg

9. Nicotinate-nucleotide dimethylbenzimidazole phosphoribosyltransferase, EC 2.4.2.21
   5,6-Dimethylbenzimidazole + Nicotinate D-ribonucleotide => N1-(5-Phospho-alpha-D-ribosyl)-5,6-dimethylbenzimidazole + proton + Nicotinate  (cytosol)

10. nucleotide phosphatase, EC 2.4.2.1
   proton + Nicotinate + alpha-D-Ribose 1-phosphate <=> Nicotinate D-ribonucleoside + hydrogenphosphate  (cytosol)
   Genes: WOE_RS04545 or WOE_RS04550

11. Nicotinate D-Ribonucleotide Phosphohydrolase, EC 3.1.3.-, 3.1.3.5
   Water + Nicotinate D-ribonucleotide => Nicotinate D-ribonucleoside + hydrogenphosphate  (cytosol)
   Genes: WOE_RS04200

Genes: WOE_RS16150, 1169304.3.2296.peg, WOE_RS15650, WOE_RS18275, 1169304.3.2527_4.peg, WOE_RS04545, WOE_RS04550, WOE_RS13160, WOE_RS04200

Subsystem: NAD metabolism